One subsystem of AGORA2 Streptococcus pneumoniae GA17719, a genome-scale metabolic model of Streptococcus pneumoniae GA17719, version 2.01: 18 reactions and 2 genes.

- L-alanyl-L-aspartate + H2O ⇌ L-alanine + L-aspartate in the cytosol. Hydrolysis of L-alanyl-L-aspartate (EC 3.4.11.23), encoded by CN85_RS10390 or CN85_RS04235. MetaNetX MNXR63966.
- L-alanyl-L-glutamine + H2O ⇌ L-alanine + L-glutamine in the cytosol. Hydrolysis of L-alanyl-L-glutamine (EC 3.4.11.23), encoded by CN85_RS10390 or CN85_RS04235. MetaNetX MNXR63967.
- L-alanyl-L-glutamate + H2O ⇌ L-alanine + L-glutamate in the cytosol. Hydrolysis of L-alanyl-L-glutamate (EC 3.4.11.23), encoded by CN85_RS10390 or CN85_RS04235. MetaNetX MNXR46338.
- L-alanylglycine + H2O ⇌ L-alanine + Glycine in the cytosol. Hydrolysis of L-alanylglycine (EC 3.4.11.23), encoded by CN85_RS10390 or CN85_RS04235. MetaNetX MNXR63968.
- L-alanyl-L-histidine + H2O ⇌ L-alanine + L-histidine in the cytosol. Hydrolysis of L-alanyl-L-histidine (EC 3.4.11.23), encoded by CN85_RS10390 or CN85_RS04235. MetaNetX MNXR63969.
- L-alanyl-L-leucine + H2O ⇌ L-alanine + L-leucine in the cytosol. Hydrolysis of L-alanyl-L-leucine (EC 3.4.11.23), encoded by CN85_RS10390 or CN85_RS04235. MetaNetX MNXR14387.
- L-alanyl-L-threonine + H2O ⇌ L-alanine + L-threonine in the cytosol. Hydrolysis of L-alanyl-L-threonine (EC 3.4.11.23), encoded by CN85_RS10390 or CN85_RS04235. MetaNetX MNXR80879.
- H2O + L-methionyl-L-alanine ⇌ L-alanine + L-methionine in the cytosol. Hydrolysis of L-methionyl-L-alanine (EC 3.4.11.23), encoded by CN85_RS10390 or CN85_RS04235. MetaNetX MNXR80876.
- Glycyl-L-methionine + H2O ⇌ Glycine + L-methionine in the cytosol. Hydrolysis of Glycyl-L-methionine (EC 3.4.11.23), encoded by CN85_RS10390 or CN85_RS04235. MetaNetX MNXR63965.
- Glycyl-L-asparagine + H2O ⇌ L-asparagine + Glycine in the cytosol. Hydrolysis of Glycyl-L-asparagine (EC 3.4.11.23), encoded by CN85_RS10390 or CN85_RS04235. MetaNetX MNXR63971.
- Glycyl-L-aspartate + H2O ⇌ L-aspartate + Glycine in the cytosol. Hydrolysis of Glycyl-L-aspartate (EC 3.4.11.23), encoded by CN85_RS10390 or CN85_RS04235. MetaNetX MNXR63975.
- Glycyl-L-glutamine + H2O ⇌ L-glutamine + Glycine in the cytosol. Hydrolysis of Glycyl-L-glutamine (EC 3.4.11.23), encoded by CN85_RS10390 or CN85_RS04235. MetaNetX MNXR63972.
- Glycyl-L-glutamate + H2O ⇌ L-glutamate + Glycine in the cytosol. Hydrolysis of Glycyl-L-glutamate (EC 3.4.11.23), encoded by CN85_RS10390 or CN85_RS04235. MetaNetX MNXR63973.
- Glycylleucine + H2O ⇌ Glycine + L-leucine in the cytosol. Hydrolysis of Glycylleucine (EC 3.4.11.2), encoded by CN85_RS10390 or CN85_RS04235. MetaNetX MNXR100349.
- Glycylphenylalanine + H2O ⇌ Glycine + L-phenylalanine in the cytosol. Hydrolysis of Glycylphenylalanine (EC 3.4.11.2), encoded by CN85_RS10390 or CN85_RS04235. MetaNetX MNXR100357.
- Glycylproline + H2O ⇌ Glycine + L-proline in the cytosol. Hydrolysis of Prolylglycine (EC 3.4.13.18), encoded by CN85_RS10390 or CN85_RS04235. MetaNetX MNXR100360.
- Glycyl-L-tyrosine + H2O ⇌ Glycine + L-tyrosine in the cytosol. Hydrolysis of Glycyl-L-tyrosine (EC 3.4.11.23), encoded by CN85_RS10390 or CN85_RS04235. MetaNetX MNXR29607.
- Gly-Cys + H2O → L-cysteine + Glycine in the cytosol. Gly-Cys aminopeptidase, encoded by CN85_RS10390 or CN85_RS04235. MetaNetX MNXR29604.

Subsystem: Peptide metabolism